Fructose and mannose metabolism in Ruminococcaceae bacterium CIM:MAG 577 (metagenomic species pangenome msp_1188)
Subsystem of Gut microbiome atlas model msp_1188, a genome-scale metabolic model of Ruminococcaceae bacterium CIM:MAG 577 (metagenomic species pangenome msp_1188). It holds 6 reactions.
The model file names no subsystems; reactions are grouped by the subsystem or pathway that their identifiers have in BiGG, VMH, KEGG or MetaCyc, so a group may be only a fragment of its pathway.

reaction | equation | compartment | EC | gene rule | PMID
rxn01492: ATP:D-fructose-1-phosphate 6-phosphotransferase | ATP + D-fructose-1-phosphate → ADP + D-fructose-1,6-bisphosphate | cytosol | 2.7.1.56 | - | -
rxn01870: D-Fructose 1-phosphate D-glyceraldehyde-3-phosphate-lyase | D-fructose-1-phosphate → Glycerone-phosphate + D-Glyceraldehyde | cytosol | 4.1.2.13 | - | -
rxn02552: ATP:D-allose 6-phosphotransferase | ATP + D-Allose → ADP + D-Allose 6-phosphate | cytosol | 2.7.1.55 | - | -
rxn06201: Protein-N(pai)-phosphohistidine:sugar N(pai)-phosphotransferase | H+ + D-Mannose + Protein N-pros-phosphohistidine → D-mannose-6-phosphate + Protein histidine | cytosol | 2.7.1.69 | - | -
rxn01329: D-Mannose 6-phosphate 1,6-phosphomutase | D-mannose-6-phosphate ⇌ D-Mannose1-phosphate | cytosol | 5.4.2.8 | - | -
rxn00641: GTP:alpha-D-mannose-1-phosphate guanylyltransferase | GTP + D-Mannose1-phosphate ⇌ PPi + GDP-mannose | cytosol | 2.7.7.13 | - | -